One subsystem of EMBL GEMs Paludibacter propionicigenes WB4, a genome-scale metabolic model of Paludibacter propionicigenes WB4: 4 reactions and 1 gene.
The model file names no subsystems; reactions are grouped by the subsystem or pathway that their identifiers have in BiGG, VMH, KEGG or MetaCyc, so a group may be only a fragment of its pathway.

1. Acetylornithine deacetylase, EC 3.5.1.14, 3.5.1.16
   N2-Acetyl-L-ornithine + H2O -> Acetate + L Ornithine  (cytosol)

2. Ornithine carbamoyltransferase, EC 2.1.3.3
   Carbamoyl phosphate + L Ornithine <-> L-Citrulline + H+ + Phosphate  (cytosol)

3. Imidazole glycerol 3 phosphate synthase, EC 2.4.2.-, 4.1.3.-, 4.3.2.
   L-Glutamine + 5-[(5-phospho-1-deoxyribulos-1-ylamino)methylideneamino]-1-(5-phosphoribosyl)imidazole-4-carboxamide -> 5-Amino-1-(5-Phospho-D-ribosyl)imidazole-4-carboxamide + D-erythro-1-(Imidazol-4-yl)glycerol 3-phosphate + L-Glutamate + 2 H+  (cytosol)
   Genes: WP_013444675.1

4. 5 deoxyribos 5 ylhomocysteinase, EC 4.4.1.21
   H2O + S-Ribosyl-L-homocysteine -> L-Homocysteine + D-Ribose  (cytosol)

Subsystem: Amino acids and related molecules